B22L (wtscott31/megasphaera-mjr8396c-gem): folate transformations I
Organism: an organism or community that the file does not name
8 reactions and 6 genes.

reaction | equation | compartment | EC | gene rule | PMID
rxn00693_c0: 5-Methyltetrahydrofolate:L-homocysteine S-methyltransferase | Homocysteine + 5-Methyltetrahydrofolate -> L-Methionine + Tetrahydrofolate | cytosol | 2.1.1.13 | - | -
rxn00690_c0: Formate:tetrahydrofolate ligase (ADP-forming) | ATP + Formate + Tetrahydrofolate -> Phosphate + ADP + 10-Formyltetrahydrofolate | cytosol | 6.3.4.3 | NZ_CP007443_1_178 | -
rxn01211_c0: 5,10-Methenyltetrahydrofolate 5-hydrolase(decyclizing) | H2O + 5-10-Methenyltetrahydrofolate <-> H+ + 10-Formyltetrahydrofolate | cytosol | 3.5.4.9 | NZ_CP007443_1_722 | -
rxn00692_c0: 5,10-Methylenetetrahydrofolate:glycine hydroxymethyltransferase | H2O + Glycine + 5-10-Methylenetetrahydrofolate <-> L-Serine + Tetrahydrofolate | cytosol | 2.1.2.1 | NZ_CP007443_1_959 | -
rxn15964_c0: 5,10-methylenetetrahydromethanopterin:glycine hydroxymethyltransferase | L-Serine + H4MPT -> H2O + Glycine + 5,10-Methylenetetrahydromethanopterin | cytosol | 2.1.2.1 | NZ_CP007443_1_959 | - Closed in the default model.
rxn00908_c0: glycine synthase | NAD + Glycine + Tetrahydrofolate -> CO2 + NADH + NH3 + 5-10-Methylenetetrahydrofolate | cytosol | 1.8.1.4 | NZ_CP007443_1_1011 or NZ_CP007443_1_1396 | -
rxn00907_c0: 5,10-methylenetetrahydrofolate:NADP+ oxidoreductase | NADP + 5-10-Methylenetetrahydrofolate <-> NADPH + 5-10-Methenyltetrahydrofolate | cytosol | 1.5.1.5 | NZ_CP007443_1_722 | -
rxn16206_c0: 5-methyltetrahydropteroyltri-L-glutamate:L-selenohomocysteine Se-methyltransferase | 5-Methyltetrahydropteroyltri-L-glutamate + Selenohomocysteine <-> Tetrahydropteroyltri-L-glutamate + Selenomethionine | cytosol | 2.1.1.14 | NZ_CP007443_1_811 | -

Genes: NZ_CP007443_1_178, NZ_CP007443_1_959, NZ_CP007443_1_722, NZ_CP007443_1_1011, NZ_CP007443_1_1396, NZ_CP007443_1_811